One subsystem of 15070 (SBRG/Pseudomonas_putida_GEMs), a genome-scale metabolic model of an organism or community that the file does not name: 36 reactions and 27 genes.
The model file names no subsystems; reactions are grouped by the subsystem or pathway that their identifiers have in BiGG, VMH, KEGG or MetaCyc, so a group may be only a fragment of its pathway.

1. L Aspartate 3 hydroxylase
   2-Oxoglutarate + L-Aspartate + O2 → Erythro 3 HydroxyL aspartate + CO2 + Succinate  (cytosol)
   Genes: PP_4222

2. ferribactin synthase P putida specific
   L-2,4-Diaminobutanoate + Erythro 3 HydroxyL aspartate + L-Aspartate + Glycine + N5 hydroxyL ornithine + Ornithine + L-Serine → Ferribactin Pputida KT2440 specific + 6 H2O  (cytosol)
   Genes: PP_4219 and PP_4243 and PP_4221 and PP_4220

3. carboxymycobactin transport via ABC system periplasm
   ATP [cytosol] + Iron(III) chelated carboxymycobactin T (R=8 carbon, final carbon is carboxyl group) [compartment p] + H2O [cytosol] → ADP [cytosol] + Iron(III) chelated carboxymycobactin T (R=8 carbon, final carbon is carboxyl group) [cytosol] + H+ [cytosol] + Phosphate [cytosol]
   Genes: PP_2417 and PP_2416 and PP_2418

4. carboxymycobactin reductase fadh
   FADH2 + 2 Iron(III) chelated carboxymycobactin T (R=8 carbon, final carbon is carboxyl group) → 2 Carboxymycobactin T (R=8 carbon, final carbon is carboxyl group) + FAD + 2 Fe2+ + 2 H+  (cytosol)

5. carboxymycobactin secretion to periplasm
   Carboxymycobactin T (R=8 carbon, final carbon is carboxyl group) [cytosol] + H+ [compartment p] → Carboxymycobactin T (R=8 carbon, final carbon is carboxyl group) [compartment p] + H+ [cytosol]

6. carboxymycobactin secretion to extracellular
   Carboxymycobactin T (R=8 carbon, final carbon is carboxyl group) [compartment p] + H+ [compartment p] → Carboxymycobactin T (R=8 carbon, final carbon is carboxyl group) [extracellular space] + H+ [cytosol]

7. carboxymycobactin Fe loading reaction spontaneous
   Carboxymycobactin T (R=8 carbon, final carbon is carboxyl group) + Iron (Fe3+) → Iron(III) chelated carboxymycobactin T (R=8 carbon, final carbon is carboxyl group)  (extracellular space)
   Genes: PP_s0001

8. carboxymycobactin reductase fmn
   2 Iron(III) chelated carboxymycobactin T (R=8 carbon, final carbon is carboxyl group) + Reduced FMN → 2 Carboxymycobactin T (R=8 carbon, final carbon is carboxyl group) + 2 Fe2+ + FMN + 2 H+  (cytosol)

9. iron transport from ferric dicitrate via ABC system periplasm
   ATP [cytosol] + Fe(III)dicitrate [compartment p] + H2O [cytosol] → ADP [cytosol] + Fe(III)dicitrate [cytosol] + H+ [cytosol] + Phosphate [cytosol]
   Genes: PP_2417 and PP_2416 and PP_2418

10. Ferric dicitrate chelation
   2 Citrate + Iron (Fe3+) ⇌ Fe(III)dicitrate  (cytosol)
   Genes: PP_s0001

11. Ferric dicitrate reductase frxr 42
   Ferredoxin (reduced form 4:2) + 2 Fe(III)dicitrate → 4 Citrate + Ferredoxin (oxidized form 4:2) + 2 Fe2+  (cytosol)
   Genes: PP_1638

12. ferredoxin oxidoreductase
   Ferredoxin (reduced form 4:2) + H+ + NADP+ ⇌ Ferredoxin (oxidized form 4:2) + NADPH  (cytosol)
   Genes: (PP_1625 and PP_1638) or (PP_1625 and PP_4646)

13. ferredoxin oxidoreductase
   Ferredoxin (reduced form 4:2) + H+ + NAD+ ⇌ Ferredoxin (oxidized form 4:2) + NADH  (cytosol)
   Genes: PP_1625 and PP_4646

14. Ferric dicitrate reductase frxr 22
   Ferredoxin oxided form 2Fe 2S + Fe(III)dicitrate → 2 Citrate + Ferredoxin oxided form 2Fe 2S + Fe2+  (cytosol)
   Genes: PP_0847 and PP_4646

15. ferredoxin oxidoreductase
   2 Ferredoxin oxided form 2Fe 2S + H+ + NADP+ ⇌ 2 Ferredoxin oxided form 2Fe 2S + NADPH  (cytosol)
   Genes: PP_0847 and PP_4646

16. ferredoxin oxidoreductase
   2 Ferredoxin oxided form 2Fe 2S + H+ + NAD+ ⇌ 2 Ferredoxin oxided form 2Fe 2S + NADH  (cytosol)
   Genes: PP_0847 and PP_4646

17. Ferric dicitrate reductase fmn
   2 Fe(III)dicitrate + Reduced FMN → 4 Citrate + 2 Fe2+ + FMN + 2 H+  (cytosol)
   Genes: PP_1638 or PP_4646

18. Ferric dicitrate reductase flxr
   Fe(III)dicitrate + Flavodoxin reduced → 2 Citrate + Fe2+ + Flavodoxin semi oxidized  (cytosol)
   Genes: PP_1638 and PP_4628

19. flavodoxin reductase NADPH
   2 Flavodoxin semi oxidized + NADPH → 2 Flavodoxin reduced + H+ + NADP+  (cytosol)
   Genes: PP_1638 and PP_4628

20. mycobactin transport via ABC system periplasm
   ATP [cytosol] + Iron III chelated mycobactin T [compartment p] + H2O [cytosol] → ADP [cytosol] + Iron III chelated mycobactin T [cytosol] + H+ [cytosol] + Phosphate [cytosol]
   Genes: PP_2417 and PP_2416 and PP_2418

21. mycobactin reductase fadh
   FADH2 + 2 Iron III chelated mycobactin T → FAD + 2 Fe2+ + 2 H+ + 2 Mycobactin T  (cytosol)

22. mycobactin secretion to periplasm
   H+ [compartment p] + Mycobactin T [cytosol] → H+ [cytosol] + Mycobactin T [compartment p]

23. mycobactin secretion to extracellular
   H+ [compartment p] + Mycobactin T [compartment p] → H+ [cytosol] + Mycobactin T [extracellular space]

24. mycobactin Fe loading reaction spontaneous
   Iron (Fe3+) + Mycobactin T → Iron III chelated mycobactin T  (extracellular space)
   Genes: PP_s0001

25. mycobactin reductase fmn
   2 Iron III chelated mycobactin T + Reduced FMN → 2 Fe2+ + FMN + 2 H+ + 2 Mycobactin T  (cytosol)

26. L ornithine 5 monooxygenase
   NADH + O2 + Ornithine → H2O + N5 hydroxyL ornithine + NAD+  (cytosol)
   Genes: pvdA

27. Pyoverdine maduration I
   Ferribactin Pputida KT2440 specific → Pyoverdine precursor I  (compartment p)
   Genes: PP_4214 and PP_4215 and PP_4212

28. Pyoverdine maduration 2
   Pyoverdine precursor I → Pyoverdine P putida specific  (compartment p)
   Genes: PP_4213

29. Ferrypyoverdine dissociation reduction Pputida specific
   2 Ferrypyoverdine P putida KT2440 specific + Reduced pyrroloquinoline-quinone ⇌ 2 Fe2+ + 2 H+ + Pyrroloquinoline-quinone + 2 Pyoverdine P putida specific  (compartment p)

30. Ferrypyoverdine dissociation reduction
   Ferrypyoverdine ⇌ Fe2+ + Pyoverdine  (compartment p)

31. Pyoverdine export system
   ATP [cytosol] + H2O [cytosol] + Pyoverdine [compartment p] → ADP [cytosol] + H+ [cytosol] + Phosphate [cytosol] + Pyoverdine [extracellular space]
   Genes: PP_4211 and PP_4209 and PP_4210

32. Ferripyoverdine complex formation
   Iron (Fe3+) + Pyoverdine ⇌ Ferrypyoverdine  (extracellular space)
   Genes: PP_s0001

33. Ferrypioverdine no specific Ton dependent transport
   Ferrypyoverdine [extracellular space] + H+ [compartment p] → Ferrypyoverdine [compartment p] + H+ [cytosol]
   Genes: (PP_0669 and PP_5306 and PP_5307 and PP_5308) or (PP_0535 and PP_5306 and PP_5307 and PP_5308)

34. Pyoverdine export system
   ATP [cytosol] + H2O [cytosol] + Pyoverdine P putida specific [compartment p] → ADP [cytosol] + H+ [cytosol] + Phosphate [cytosol] + Pyoverdine P putida specific [extracellular space]
   Genes: PP_4211 and PP_4209 and PP_4210

35. Ferripyoverdine complex formation P putida KT2440 specific
   Iron (Fe3+) + Pyoverdine P putida specific ⇌ Ferrypyoverdine P putida KT2440 specific  (extracellular space)
   Genes: PP_s0001

36. Ferrypioverdine Pputida specific Ton dependent transport
   Ferrypyoverdine P putida KT2440 specific [extracellular space] + H+ [compartment p] → Ferrypyoverdine P putida KT2440 specific [compartment p] + H+ [cytosol]
   Genes: (PP_0669 and PP_5306 and PP_5307 and PP_5308) or (PP_0535 and PP_5306 and PP_5307 and PP_5308)

Subsystem: Iron uptake and metabolism